Lactobacillus paracasei strain FAM18149 (Tjmoutinho/Lactobacillus): Anthocyanin biosynthesis
Organism: Lacticaseibacillus paracasei
6 reactions and 1 gene.
The model file names no subsystems; reactions are grouped by the subsystem or pathway that their identifiers have in BiGG, VMH, KEGG or MetaCyc, so a group may be only a fragment of its pathway.

- 4-Coumaroyl-CoA + Pelargonin <-> CoA + Pelargonidin 3-O-beta-D-glucoside 5-O-(6-coumaroyl-beta-D-glucoside) in the cytosol. hydroxycinnamoyl-CoA:anthocyanidin 3,5-diglucoside 5-O-glucoside-6'''-O-hydroxycinnamoyltransferase (EC 2.3.1.153), encoded by 1597_._136_._peg_._2264.
- Caffeoyl-CoA + Cyanin <-> CoA + Cyanidin 3-glucoside 5-caffeoylglucoside in the cytosol. hydroxycinnamoyl-CoA:anthocyanidin 3,5-diglucoside 5-O-glucoside-6'''-O-hydroxycinnamoyltransferase (EC 2.3.1.153), encoded by 1597_._136_._peg_._2264.
- Caffeoyl-CoA + Delphin <-> CoA + Delphinidin 3-glucoside 5-caffoyl-glucoside in the cytosol. hydroxycinnamoyl-CoA:anthocyanidin 3,5-diglucoside 5-O-glucoside-6'''-O-hydroxycinnamoyltransferase (EC 2.3.1.153), encoded by 1597_._136_._peg_._2264.
- 4-Coumaroyl-CoA + Delphin <-> CoA + Delphinidin 3-O-beta-D-glucoside 5-O-(6-coumaroyl-beta-D-glucoside) in the cytosol. hydroxycinnamoyl-CoA:anthocyanidin 3,5-diglucoside 5-O-glucoside-6'''-O-hydroxycinnamoyltransferase (EC 2.3.1.153), encoded by 1597_._136_._peg_._2264.
- Caffeoyl-CoA + Pelargonin <-> CoA + Pelargonidin 3-glucoside 5-caffeoylglucoside in the cytosol. hydroxycinnamoyl-CoA:anthocyanidin 3,5-diglucoside 5-O-glucoside-6'''-O-hydroxycinnamoyltransferase (EC 2.3.1.153), encoded by 1597_._136_._peg_._2264.
- 4-Coumaroyl-CoA + Cyanin <-> CoA + Cyanidin 3-O-beta-D-glucoside 5-O-(6-coumaroyl-beta-D-glucoside) in the cytosol. hydroxycinnamoyl-CoA:anthocyanidin 3,5-diglucoside 5-O-glucoside-6'''-O-hydroxycinnamoyltransferase (EC 2.3.1.153), encoded by 1597_._136_._peg_._2264.